A KEGG organism pathway
Organism: Burkholderia pseudomallei NAU35A-3 (Prokaryotes > Bacteria > Betaproteobacteria > Burkholderia)
Genes are placed on KEGG's reference pathway by orthology. The organism may not use every step.

Reactions:
* 5-Oxoproline => L-Glutamate. ATP + 5-Oxoproline + 2 H2O <=> ADP + Orthophosphate + L-Glutamate (R00251, EC 3.5.2.9). Catalysed by 5-oxoprolinase (ATP-hydrolysing) subunit A: BBU_1885, BBU_5934; 5-oxoprolinase (ATP-hydrolysing) subunit B: BBU_1883; 5-oxoprolinase (ATP-hydrolysing) subunit C: BBU_1884.
* Glutathione => Cys-Gly + L-Glutamate. Glutathione + H2O <=> Cys-Gly + L-Glutamate (R00494, EC 3.4.19.13). Catalysed by gamma-glutamyltranspeptidase / glutathione hydrolase: BBU_1459, ggt (BBU_1707), ggt (BBU_4761).
* Glutathione + L-Amino acid => (5-L-Glutamyl)-L-amino acid + Cys-Gly. Glutathione + L-Amino acid <=> Cys-Gly + (5-L-Glutamyl)-L-amino acid (R01262, EC 2.3.2.2). Catalysed by gamma-glutamyltranspeptidase / glutathione hydrolase: BBU_1459, ggt.
* R-S-Glutathione => R-S-Cysteinylglycine + L-Glutamate. R-S-Glutathione + H2O <=> R-S-Cysteinylglycine + L-Glutamate (R03916, EC 2.3.2.2). Catalysed by gamma-glutamyltranspeptidase / glutathione hydrolase: BBU_1459, ggt.
* Glutathione <=> Cys-Gly + 5-Oxoproline (R11861, EC 4.3.2.7). Catalysed by glutathione-specific gamma-glutamylcyclotransferase: BBU_1480.

This pathway is Glutathione metabolism - Burkholderia pseudomallei NAU35A-3.
KEGG pathway bpsa00480
Class: Metabolism > Metabolism of other amino acids

Modules complete in this genome:
* Glutathione biosynthesis, glutamate => glutathione (M00118)
